One subsystem of AGORA2 Capnocytophaga sp oral taxon 332 str F0381, a genome-scale metabolic model of Capnocytophaga sp oral taxon 332 str F0381, version 2.01: 8 reactions and 6 genes.

reaction | equation | compartment | EC | gene rule | PMID
anthranilate synthase | chorismate + L-glutamine → anthranilate + L-glutamate + H+ + Pyruvate | cytosol | 4.1.3.27 | HMPREF9075_RS10695 and HMPREF9075_RS10700 | -
anthranilate phosphoribosyltransferase | anthranilate + 5-Phospho-alpha-D-ribose 1-diphosphate → Diphosphate + N-(5-Phospho-D-ribosyl)anthranilate | cytosol | 2.4.2.18 | HMPREF9075_RS10695 | -
phosphoribosylanthranilate isomerase | N-(5-Phospho-D-ribosyl)anthranilate ⇌ 1-(2-Carboxyphenylamino)-1-deoxy-D-ribulose 5-phosphate | cytosol | 5.3.1.24 | HMPREF9075_RS10990 | -
indole-3-glycerol-phosphate synthase | 1-(2-Carboxyphenylamino)-1-deoxy-D-ribulose 5-phosphate + H+ → C-(3-Indolyl)-glycerol 3-phosphate + CO2 + H2O | cytosol | 4.1.1.48 | HMPREF9075_RS09640 | -
tryptophan synthase (indoleglycerol phosphate) | C-(3-Indolyl)-glycerol 3-phosphate + L-serine → Glyceraldehyde 3-phosphate + H2O + L-tryptophan | cytosol | 4.2.1.20 | HMPREF9075_RS10480 and HMPREF9075_RS10485 | -
(1S,2R)-1-C-(indol-3-yl)glycerol 3-phosphate | C-(3-Indolyl)-glycerol 3-phosphate ⇌ Glyceraldehyde 3-phosphate + Indole | cytosol | 4.2.1.20 | HMPREF9075_RS10485 and HMPREF9075_RS10480 | -
tryptophan synthase (indole) | Indole + L-serine → H2O + L-tryptophan | cytosol | 4.2.1.122, 4.2.1.20 | HMPREF9075_RS10480 and HMPREF9075_RS10485 | -
anthranilate synthase 2 | chorismate + Ammonium → anthranilate + H2O + H+ + Pyruvate | cytosol | 4.1.3.27 | HMPREF9075_RS10700 and HMPREF9075_RS10695 | -

Genes: HMPREF9075_RS10695, HMPREF9075_RS10700, HMPREF9075_RS09640, HMPREF9075_RS10990, HMPREF9075_RS10480, HMPREF9075_RS10485

Subsystem: Tryptophan metabolism